Fatty acid metabolism in Acinetobacter baumannii strain 470.1867
Subsystem of iCN718 strain model 470.1867, a genome-scale metabolic model of Acinetobacter baumannii strain 470.1867. It holds 9 reactions and 15 genes.

- Dodecanoyl-ACP + FADH2 + O2 <=> Acyl carrier protein + Beta hydroxy dodecanoic acid + FAD in the cytosol. TAM2, encoded by ABAYE2014.
- Dodecanoyl-ACP + O2 + Rubredoxin reduced <=> Acyl carrier protein + Beta hydroxy dodecanoic acid + Rubredoxin oxidized in the cytosol. TAM1, encoded by ABAYE2014.
- O2 + Rubredoxin reduced + Tetradecanoyl-ACP <=> Acyl carrier protein + Beta hydroxy tetradecanoic acid + Rubredoxin oxidized in the cytosol. TAM3, encoded by ABAYE2014.
- FADH2 + O2 + Tetradecanoyl-ACP <=> Acyl carrier protein + Beta hydroxy tetradecanoic acid + FAD in the cytosol. TAM4, encoded by ABAYE2014.
- NADH + 2 Rubredoxin oxidized <=> H+ + NAD+ + 2 Rubredoxin reduced in the cytosol. Rubredoxin oxidoreductase, encoded by (ABAYE1067 or ABAYE2799) or ABAYE2843.
- Alkane + O2 + Rubredoxin reduced <=> Primary alcohol + Rubredoxin oxidized in the cytosol. TAM5, encoded by ABAYE2014.
- NAD+ + Primary alcohol <=> Aldehyde + NADH in the cytosol. ALCDHYD, encoded by ABAYE0763 or ABAYE1463 or ABAYE1522 or ABAYE1861 or p2ABAYE0004 or p3ABAYE0020 or p3ABAYE0024.
- Aldehyde + NAD+ <=> 0.041 Beta hydroxy dodecanoic acid + 0.015 Decanoic acid + 0.048 Dodecanoic acid + 0.017 Heptadecanoic acid + 0.016 Heptadecenoic acid + 0.281 Hexadecanoic acid + 0.192 Hexadecenoic acid + NADH + 0.008 Octadecanoic acid + 0.375 Octadecenoic acid + 0.003 Pentadecanoic acid + 0.003 Tetradecanoic acid in the cytosol. ALDDHYD, encoded by ABAYE1028 or ABAYE1460 or ABAYE2333 or ABAYE2837.
- NADPH + Rubredoxin oxidized <=> H+ + NADP+ + Rubredoxin reduced in the cytosol. FDR, encoded by ABAYE2843.

Genes: ABAYE1067, ABAYE2799, ABAYE2843, ABAYE2014, ABAYE0763, ABAYE1463, ABAYE1522, ABAYE1861, p2ABAYE0004, p3ABAYE0020, p3ABAYE0024, ABAYE1028, ABAYE1460, ABAYE2333, ABAYE2837